One subsystem of Path2Models BMID000000142601, a genome-scale metabolic model of Burkholderia pseudomallei BPC006: 20 reactions and 31 genes.
The model assigns no subsystems; reactions are grouped by the KEGG pathway of their KEGG reaction, so a group may be only a fragment of its pathway. Arrows are two-way because the pipeline did not curate directions.

1. Acetyl-CoA:acetyl-CoA C-acetyltransferase, EC 2.3.1.16, 2.3.1.9
   CoA + acetoacetyl-CoA(4-) <=> 2 acetyl-CoA(4-)  (intracellular)
   Genes: BPC006_I0071 or BPC006_I0403 or BPC006_I2241 or BPC006_I2247 or BPC006_I2374

2. Acetyl-CoA:carbon-dioxide ligase (ADP-forming), EC 6.4.1.2
   H(+) + malonyl-CoA(5-) + ADP + phosphate <=> acetyl-CoA(4-) + ATP + bicarbonate  (intracellular)
   Genes: BPC006_I2639 or BPC006_I3552 or BPC006_I3553 or BPC006_II0260 or BPC006_II2278

3. 3-Oxopropanoate:NAD+ oxidoreductase (decarboxylating, CoA-acetylating), EC 1.2.1.-, 1.2.1.18, 1.2.1.27
   CoA + 3-oxopropanoate + NAD(+) <=> NADH(2-) + CO(2) + acetyl-CoA(4-)  (intracellular)
   Genes: BPC006_I4104 or BPC006_II0875 or BPC006_II1044

4. 3-Oxopropanoate:NADP+ oxidoreductase (decarboxylating, CoA-acetylating), EC 1.2.1.-, 1.2.1.18
   CO(2) + acetyl-CoA(4-) + NADPH <=> CoA + 3-oxopropanoate + NADP(+)  (intracellular)
   Genes: BPC006_I4104 or BPC006_II0875 or BPC006_II1044

5. L-Alanine:3-oxopropanoate aminotransferase, EC 2.6.1.18
   3-oxopropanoate + L-alanine zwitterion <=> beta-alanine zwitterion + pyruvate  (intracellular)
   Genes: BPC006_I3144 or BPC006_II1043 or BPC006_II0378

6. beta-alanine:2-oxoglutarate aminotransferase, EC 2.6.1.19, 2.6.1.55
   3-oxopropanoate + L-glutamate <=> beta-alanine zwitterion + 2-oxoglutarate  (intracellular)
   Genes: BPC006_II0378 or BPC006_I3144 or BPC006_II1043

7. (2S,3R)-3-hydroxybutane-1,2,3-tricarboxylate pyruvate-lyase (succinate-forming), EC 4.1.3.30
   pyruvate + succinate(2-) <=> (2S,3R)-3-hydroxybutane-1,2,3-tricarboxylate  (intracellular)
   Genes: BPC006_II0275

8. 3-oxopropanoate:NADP+ oxidoreductase (CoA-malonylating), EC 1.2.1.-, 1.2.1.18, 1.2.1.75
   H(+) + malonyl-CoA(5-) + NADPH <=> CoA + 3-oxopropanoate + NADP(+)  (intracellular)
   Genes: BPC006_I4104 or BPC006_II0875 or BPC006_II1044

9. Acetoacetate carboxy-lyase (acetone-forming), EC 4.1.1.4
   H(+) + acetoacetate <=> CO(2) + acetone  (intracellular)
   Genes: BPC006_II0021

10. (S)-Methylmalonate semialdehyde:NAD+ oxidoreductase (CoA-propanoylating), EC 1.2.1.27
   CoA + NAD(+) + (S)-methylmalonate semialdehyde <=> NADH(2-) + CO(2) + propionyl-CoA(4-)  (intracellular)
   Genes: BPC006_I4104 or BPC006_II0875 or BPC006_II1044

11. 3-Oxopropanoate:NAD+ oxidoreductase (decarboxylating, CoA-acetylating), EC 1.2.1.18
   H(+) + NADH(2-) + (R)-methylmalonyl-CoA(5-) <=> CoA + NAD(+) + (S)-methylmalonate semialdehyde  (intracellular)
   Genes: BPC006_I4104 or BPC006_II0875 or BPC006_II1044

12. propanoyl-CoA:phosphate propanoyltransferase, EC 2.3.1.8, 2.3.1.n10
   CoA + propanoyl phosphate <=> propionyl-CoA(4-) + phosphate  (intracellular)
   Genes: BPC006_II2618

13. Propionyladenylate:CoA propionyltransferase, EC 6.2.1.1, 6.2.1.17
   H(+) + AMP + propionyl-CoA(4-) <=> CoA + propanoyl-AMP(1-)  (intracellular)
   Genes: BPC006_I1586 or BPC006_II0504 or BPC006_II0874

14. ATP:propanoate adenylyltransferase, EC 2.8.3.1, 6.2.1.1, 6.2.1.17
   H(+) + ATP + propionate <=> diphosphate(3-) + propanoyl-AMP(1-)  (intracellular)
   Genes: BPC006_I1586 or BPC006_II0504 or BPC006_II0874

15. 3-Hydroxypropionyl-CoA hydro-lyase, EC 4.2.1.116, 4.2.1.17
   H2O + acryloyl-CoA(4-) <=> 3-hydroxypropanoyl-CoA(4-)  (intracellular)
   Genes: BPC006_I0072 or BPC006_I0425 or BPC006_I3625

16. glycerone-phosphate phosphate-lyase (methylglyoxal-forming), EC 4.2.3.3
   methylglyoxal + phosphate <=> glycerone phosphate  (intracellular)
   Genes: BPC006_I1293

17. 2-Hydroxybutane-1,2,3-tricarboxylate hydro-lyase, EC 4.2.1.79
   (2R,3S)-2-methylcitrate <=> (Z)-but-2-ene-1,2,3-tricarboxylate + H2O  (intracellular)
   Genes: BPC006_II2312 or BPC006_II2872

18. ATP:propanoate phosphotransferase, EC 2.7.2.1, 2.7.2.15
   ATP + propionate <=> propanoyl phosphate + ADP  (intracellular)
   Genes: BPC006_II2619

19. Succinate:CoA ligase (ADP-forming), EC 6.2.1.4, 6.2.1.5
   ADP + phosphate + succinyl-CoA(5-) <=> CoA + succinate(2-) + ATP  (intracellular)
   Genes: BPC006_I0805 or BPC006_I0806

20. Succinate:CoA ligase (GDP-forming), EC 6.2.1.4
   H(+) + CoA + succinate(2-) + GTP <=> GDP(2-) + phosphate + succinyl-CoA(5-)  (intracellular)
   Genes: BPC006_I0805 or BPC006_I0806

Subsystem: Propanoate metabolism